One subsystem of . (ModelSEED/MicrobiomeNotebooks), a genome-scale metabolic model of an organism or community that the file does not name: 15 reactions and 11 genes.
The model file names no subsystems; reactions are grouped by the subsystem or pathway that their identifiers have in BiGG, VMH, KEGG or MetaCyc, so a group may be only a fragment of its pathway.

reaction | equation | compartment | EC | gene rule | PMID
(R)-2,3-Dihydroxy-3-methylpentanoate:NADP+ oxidoreductase (isomerizing) | NADP + 2,3-Dihydroxy-3-methylvalerate ⇌ NADPH + H+ + (R)-3-Hydroxy-3-methyl-2-oxopentanoate | cytosol | 1.1.1.86 | DMFJNH_13580 or DMFJNH_26095 | -
(S)-2-Aceto-2-hydroxybutanoate:NADP+ oxidoreductase (isomerizing) | 2-Aceto-2-hydroxybutanoate ⇌ (R)-3-Hydroxy-3-methyl-2-oxopentanoate | cytosol | 1.1.1.86, 5.4.99.3 | DMFJNH_13580 or DMFJNH_26095 | -
L-Valine:pyruvate aminotransferase | Pyruvate + L-Valine ⇌ L-Alanine + 3-Methyl-2-oxobutanoate | cytosol | 2.6.1.66 | DMFJNH_07705 | -
acetyl-CoA:3-methyl-2-oxobutanoate C-acetyltransferase (thioester-hydrolysing, carboxymethyl-forming) | H2O + Acetyl-CoA + 3-Methyl-2-oxobutanoate → CoA + H+ + 2-Isopropylmalate | cytosol | 2.3.3.13, 4.1.3.12 | DMFJNH_24275 or DMFJNH_24290 | -
2-Isopropylmalate hydro-lyase | 2-Isopropylmalate ⇌ H2O + 2-Isopropylmaleate | cytosol | 4.2.1.33 | DMFJNH_24280 or DMFJNH_24285 | -
3-Isopropylmalate hydro-lyase | 3-Isopropylmalate ⇌ H2O + 2-Isopropylmaleate | cytosol | 4.2.1.33 | DMFJNH_24285 and DMFJNH_24280 | -
3-Isopropylmalate:NAD+ oxidoreductase | NAD + 3-Isopropylmalate ⇌ NADH + H+ + 2-isopropyl-3-oxosuccinate | cytosol | 1.1.1.85 | DMFJNH_24270 | -
2-Oxo-4-methyl-3-carboxypentanoate decarboxylation | H+ + 2-isopropyl-3-oxosuccinate → CO2 + 4MOP | cytosol | - | - | -
(R)-2,3-Dihydroxy-3-methylpentanoate hydro-lyase | 2,3-Dihydroxy-3-methylvalerate → H2O + 3MOP | cytosol | 4.2.1.9 | DMFJNH_26115 | -
(2R,3S)-3-methylmalate:NAD+ oxidoreductase | NADH + CO2 + 2-Oxobutyrate ⇌ NAD + D-erythro-3-Methylmalate | cytosol | 1.1.1.85 | DMFJNH_24270 | -
(R)-2,3-Dihydroxy-3-methylbutanoate:NADP+ oxidoreductase (isomerizing) | NADP + 2,3-Dihydroxy-isovalerate ⇌ NADPH + H+ + 2-Oxo-3-hydroxyisovalerate | cytosol | 1.1.1.86 | DMFJNH_13580 or DMFJNH_26095 or DMFJNH_26095 | -
rxn05109 | H2O + Pyruvate + Acetyl-CoA → CoA + H+ + D-Citramalate | cytosol | 2.3.1.182 | DMFJNH_24275 | -
pyruvate:2-oxobutanoate acetaldehydetransferase (decarboxylating) | Pyruvate + H+ + 2-Oxobutyrate → CO2 + 2-Aceto-2-hydroxybutanoate | cytosol | 2.2.1.6 | DMFJNH_26110 and DMFJNH_26105 | -
pyruvate:pyruvate acetaldehydetransferase (decarboxylating) | 2 Pyruvate + H+ → CO2 + (2S)-2-hydroxy-2-methyl-3-oxobutanoate | cytosol | 2.2.1.6, 4.1.3.18 | DMFJNH_26110 and DMFJNH_26105 | -
(R)-2,3-Dihydroxy-3-methylbutanoate hydro-lyase | (2R)-2,3-dihydroxy-3-methylbutanoate → H2O + 3-Methyl-2-oxobutanoate | cytosol | 4.2.1.9 | DMFJNH_26115 | -

Subsystem: Valine, leucine and isoleucine biosynthesis